Folate Metabolism in Micromonospora aurantiaca ATCC 27029
Subsystem of EMBL GEMs Micromonospora aurantiaca ATCC 27029, a genome-scale metabolic model of Micromonospora aurantiaca ATCC 27029. It holds 13 reactions and 13 genes.
The model file names no subsystems; reactions are grouped by the subsystem or pathway that their identifiers have in BiGG, VMH, KEGG or MetaCyc, so a group may be only a fragment of its pathway.

- Glycolaldehyde + H2O + Nicotinamide adenine dinucleotide => Glycolate + 2 H+ + Nicotinamide adenine dinucleotide - reduced in the cytosol. Glycolaldehyde dehydrogenase (EC 1.2.1.21), encoded by WP_013284007.1 or WP_013284187.1.
- Glycine + Nicotinamide adenine dinucleotide + 5,6,7,8-Tetrahydrofolate => CO2 + 5,10-Methylenetetrahydrofolate + Nicotinamide adenine dinucleotide - reduced + Ammonium in the cytosol. Glycine Cleavage System (EC 2.1.2.10), encoded by WP_013286373.1.
- 5,10-Methylenetetrahydrofolate + Nicotinamide adenine dinucleotide phosphate <=> 5,10-Methenyltetrahydrofolate + Nicotinamide adenine dinucleotide phosphate - reduced in the cytosol. Methylenetetrahydrofolate dehydrogenase (NADP) (EC 1.5.1.5), encoded by WP_013286356.1 or WP_013288500.1.
- H2O + 5,10-Methenyltetrahydrofolate <=> 10-Formyltetrahydrofolate + H+ in the cytosol. Methenyltetrahydrofolate cyclohydrolase (EC 3.5.4.9), encoded by WP_013286356.1 or WP_013288500.1.
- H2O + 5,10-Methenyltetrahydrofolate => 5-Formyltetrahydrofolate + H+ in the cytosol. Tetrahydrofolate aminomethyltransferase (EC 2.1.2.10), encoded by WP_013286616.1 or WP_013288262.1.
- 5-Formyltetrahydrofolate + H+ => H2O + 5,10-Methenyltetrahydrofolate in the cytosol. Aminomethyltransferase (EC 2.1.2.10), encoded by WP_083791365.1.
- 5-Formyltetrahydrofolate + ATP => ADP + 5,10-Methenyltetrahydrofolate + Phosphate in the cytosol. 5 formethyltetrahydrofolate cyclo ligase (EC 6.3.3.2), encoded by WP_013283912.1.
- 5,10-Methylenetetrahydrofolate + Nicotinamide adenine dinucleotide => 5,10-Methenyltetrahydrofolate + Nicotinamide adenine dinucleotide - reduced in the cytosol. Methylenetetrahydrofolate dehydrogenase  NAD (EC 1.5.1.15), encoded by WP_013288500.1.
- 2 H+ + 5,10-Methylenetetrahydrofolate + Nicotinamide adenine dinucleotide - reduced => 5-Methyltetrahydrofolate + Nicotinamide adenine dinucleotide in the cytosol. 5,10-methylenetetrahydrofolate reductase (NADH) (EC 1.5.1.20), encoded by WP_013287634.1.
- H+ + 5,10-Methylenetetrahydrofolate + Nicotinamide adenine dinucleotide - reduced => 5-Methyltetrahydrofolate + Nicotinamide adenine dinucleotide in the cytosol. 5,10-methylenetetrahydrofolate reductase (NADH) (EC 1.5.1.20), encoded by WP_013287634.1.
- 2 H+ + 5,10-Methylenetetrahydrofolate + Nicotinamide adenine dinucleotide phosphate - reduced => 5-Methyltetrahydrofolate + Nicotinamide adenine dinucleotide phosphate in the cytosol. 5 10 methylenetetrahydrofolatereductase  NADPH (EC 1.5.1.20), encoded by WP_013287634.1.
- ATP + 2 Amino 4 hydroxy 6 hydroxymethyl 7 8 dihydropteridine => AMP + H+ + 2 Amino 4 hydroxy 6 hydroxymethyl 7 8 dihydropteridine diphosphate in the cytosol. 2-amino-4-hydroxy-6-hydroxymethyldihydropteridine diphosphokinase, encoded by WP_013288973.1.
- 4-Aminobenzoate + 2 Amino 4 hydroxy 6 hydroxymethyl 7 8 dihydropteridine diphosphate => Dihydropteroate + Diphosphate in the cytosol. Dihydropteroate synthase (EC 2.5.1.15), encoded by WP_013283859.1 or WP_013288975.1.

Genes: WP_013283859.1, WP_013288975.1, WP_083791365.1, WP_013283912.1, WP_013284007.1, WP_013284187.1, WP_013286373.1, WP_013288973.1, WP_013286356.1, WP_013288500.1, WP_013287634.1, WP_013286616.1, WP_013288262.1